# Oxidative phosphorylation - Cellvibrio sp. KY-GH-1
KEGG pathway ceg00190
Organism: Cellvibrio sp. KY-GH-1 (Prokaryotes > Bacteria > other Gammaproteobacteria > Cellvibrio)
Projected from a reference pathway through KEGG orthologs, so not all of it need apply to this organism.
Class: Metabolism > Energy metabolism

[Reactions]
* Succinate + Quinone => Fumarate + Hydroquinone. Quinone + Succinate <=> Hydroquinone + Fumarate (R02164, EC 1.3.5.1). Catalysed by succinate dehydrogenase flavoprotein subunit: D0C16_01810; succinate dehydrogenase iron-sulfur subunit: D0C16_01815; succinate dehydrogenase cytochrome b subunit: sdhC (D0C16_01800); succinate dehydrogenase membrane anchor subunit: sdhD (D0C16_01805).
* Ubiquinone + NADH + H+ => Ubiquinol + NAD+. Ubiquinone + NADH + H+ + 4 H+ <=> Ubiquinol + NAD+ + 4 H+ (R11945, EC 7.1.1.2). Catalysed by NADH-quinone oxidoreductase subunit A: D0C16_05965; NADH-quinone oxidoreductase subunit B: D0C16_05960; NADH-quinone oxidoreductase subunit E: nuoE (D0C16_05950); NADH-quinone oxidoreductase subunit F: nuoF (D0C16_05945); NADH-quinone oxidoreductase subunit G: nuoG (D0C16_05940); NADH-quinone oxidoreductase subunit H: nuoH (D0C16_05935); NADH-quinone oxidoreductase subunit I: nuoI (D0C16_05930); NADH-quinone oxidoreductase subunit J: D0C16_05925; NADH-quinone oxidoreductase subunit K: nuoK (D0C16_05920); NADH-quinone oxidoreductase subunit L: D0C16_05915, D0C16_06345; NADH-quinone oxidoreductase subunit M: D0C16_05910, D0C16_06350; NADH-quinone oxidoreductase subunit N: D0C16_05905; NADH-quinone oxidoreductase subunit C/D: D0C16_05955.

[Other genes on the map]
* D0C16_12050: NAD(P)/FAD-dependent oxidoreductase [K03885; EC 1.6.5.9]
* petA (D0C16_09800): ubiquinol-cytochrome c reductase iron-sulfur subunit [K00411; EC 7.1.1.8]
* D0C16_09795: ubiquinol-cytochrome c reductase [K00412]
* D0C16_11860: protoheme IX farnesyltransferase [K02257; EC 2.5.1.141]
* D0C16_11885: cytochrome c oxidase subunit 3 [K02276; EC 7.1.1.9]
* ctaD (D0C16_11895): cytochrome c oxidase subunit I [K02274; EC 7.1.1.9]
* coxB (D0C16_11900): cytochrome c oxidase subunit II [K02275; EC 7.1.1.9]
* D0C16_11890: cytochrome c oxidase assembly protein [K02258]
* D0C16_11865: heme A synthase [K02259; EC 1.17.99.9]
* ccoN (D0C16_23485): cytochrome-c oxidase, cbb3-type subunit I [K00404; EC 7.1.1.9]
* ccoO (D0C16_23490): cytochrome-c oxidase, cbb3-type subunit II [K00405]
* D0C16_23495: cbb3-type cytochrome c oxidase subunit 3 [K00407]
* ccoP (D0C16_23500): cytochrome-c oxidase, cbb3-type subunit III [K00406]
* D0C16_19320: cytochrome ubiquinol oxidase subunit I [K00425; EC 7.1.1.7]
* D0C16_19315: cytochrome d ubiquinol oxidase subunit II [K00426; EC 7.1.1.7]
* D0C16_01925: hypothetical protein [K08738]
* D0C16_17020: F0F1 ATP synthase subunit alpha [K02111; EC 7.1.2.2, 7.2.2.1]
* atpD (D0C16_17030): F0F1 ATP synthase subunit beta [K02112; EC 7.1.2.2, 7.2.2.1]
* D0C16_17025: F0F1 ATP synthase subunit gamma [K02115]
* D0C16_17015: F0F1 ATP synthase subunit delta [K02113]
* D0C16_17035: F0F1 ATP synthase subunit epsilon [K02114]
* D0C16_17000: F0F1 ATP synthase subunit A [K02108]
* D0C16_17010: F0F1 ATP synthase subunit B [K02109]
* D0C16_17005: F0F1 ATP synthase subunit C [K02110]
* D0C16_14530: inorganic diphosphatase [K01507; EC 3.6.1.1]
* ppk1 (D0C16_18020): polyphosphate kinase 1 [K00937; EC 2.7.4.1]

[Modules complete in this genome]
* Cytochrome c oxidase, cbb3-type (M00156)
* NADH:quinone oxidoreductase, prokaryotes (M00144)
* Succinate dehydrogenase, prokaryotes (M00149)
* Cytochrome c oxidase, prokaryotes (M00155)
* F-type ATPase, prokaryotes and chloroplasts (M00157)
